# Phenylalanine, tyrosine and tryptophan biosynthesis - Methanosarcina sp. MTP4
KEGG pathway metm00400
Organism: Methanosarcina sp. MTP4 (Prokaryotes > Archaea > Methanobacteriota > Methanosarcina)
Derived from the reference map by orthology, which does not show that the pathway is active here.
Class: Metabolism > Amino acid metabolism

Tryptophan biosynthesis, chorismate => tryptophan (module M00023, complete in this genome)
1. Chorismate => Anthranilate. Chorismate + Ammonia <=> Anthranilate + Pyruvate + H2O (R00985, EC 4.1.3.27). Catalysed by anthranilate synthase component I: MSMTP_1533; anthranilate synthase component II: MSMTP_1532. Alternatively: Chorismate + L-Glutamine <=> Anthranilate + Pyruvate + L-Glutamate (R00986, EC 4.1.3.27). Catalysed by anthranilate synthase component I: MSMTP_1533; anthranilate synthase component II: MSMTP_1532.
2. Anthranilate <=> N-(5-Phospho-D-ribosyl)anthranilate. N-(5-Phospho-D-ribosyl)anthranilate + Diphosphate <=> Anthranilate + 5-Phospho-alpha-D-ribose 1-diphosphate (R01073, EC 2.4.2.18). Catalysed by anthranilate phosphoribosyltransferase: MSMTP_1535.
3. N-(5-Phospho-D-ribosyl)anthranilate <=> 1-(2-Carboxyphenylamino)-1-deoxy-D-ribulose 5-phosphate (R03509, EC 5.3.1.24). Catalysed by phosphoribosylanthranilate isomerase: MSMTP_1534.
4. 1-(2-Carboxyphenylamino)-1-deoxy-D-ribulose 5-phosphate <=> Indoleglycerol phosphate. 1-(2-Carboxyphenylamino)-1-deoxy-D-ribulose 5-phosphate <=> Indoleglycerol phosphate + CO2 + H2O (R03508, EC 4.1.1.48). Catalysed by indole-3-glycerol phosphate synthase: MSMTP_1538.
5. Indoleglycerol phosphate <=> L-Tryptophan. L-Serine + Indoleglycerol phosphate <=> L-Tryptophan + D-Glyceraldehyde 3-phosphate + H2O (R02722, EC 4.2.1.20). Catalysed by tryptophan synthase alpha chain: MSMTP_1536; tryptophan synthase beta chain: MSMTP_1537; tryptophan synthase beta chain: MSMTP_2343.

Shikimate pathway, phosphoenolpyruvate + erythrose-4P => chorismate (module M00022, partly present)
1. Phosphoenolpyruvate + D-Erythrose 4-phosphate => 2-Dehydro-3-deoxy-D-arabino-heptonate 7-phosphate. Reaction R01826. No gene is listed for this step.
2. 2-Dehydro-3-deoxy-D-arabino-heptonate 7-phosphate => 3-Dehydroquinate. Reaction R03083. No gene is listed for this step.
3. 3-Dehydroquinate <=> 3-Dehydroshikimate. 3-Dehydroquinate <=> 3-Dehydroshikimate + H2O (R03084, EC 4.2.1.10). Catalysed by 3-dehydroquinate dehydratase I: MSMTP_0058.
4. 3-Dehydroshikimate <=> Shikimate. Shikimate + NADP+ <=> 3-Dehydroshikimate + NADPH + H+ (R02413, EC 1.1.1.25). Catalysed by shikimate dehydrogenase: MSMTP_0057.
5. Shikimate => Shikimate 3-phosphate. ATP + Shikimate <=> ADP + Shikimate 3-phosphate (R02412, EC 2.7.1.71). Catalysed by shikimate kinase: MSMTP_1236, MSMTP_2173.
6. Shikimate 3-phosphate <=> 5-O-(1-Carboxyvinyl)-3-phosphoshikimate. Phosphoenolpyruvate + Shikimate 3-phosphate <=> Orthophosphate + 5-O-(1-Carboxyvinyl)-3-phosphoshikimate (R03460, EC 2.5.1.19). Catalysed by 3-phosphoshikimate 1-carboxyvinyltransferase: MSMTP_0102.
7. 5-O-(1-Carboxyvinyl)-3-phosphoshikimate => Chorismate. 5-O-(1-Carboxyvinyl)-3-phosphoshikimate <=> Chorismate + Orthophosphate (R01714, EC 4.2.3.5). Catalysed by chorismate synthase: MSMTP_2891.

Phenylalanine biosynthesis, chorismate => phenylpyruvate => phenylalanine (module M00024, partly present)
1. Chorismate <=> Prephenate (R01715, EC 5.4.99.5). Catalysed by chorismate mutase: MSMTP_2172.
2. Prephenate => Phenylpyruvate. Prephenate <=> Phenylpyruvate + H2O + CO2 (R01373, EC 4.2.1.51). Catalysed by prephenate dehydratase: MSMTP_2307.
3. Phenylpyruvate <=> L-Phenylalanine. L-Phenylalanine + 2-Oxoglutarate <=> Phenylpyruvate + L-Glutamate (R00694, EC 2.6.1.1, 2.6.1.9). Catalysed by aspartate aminotransferase: MSMTP_1090, MSMTP_2179; histidinol-phosphate aminotransferase: MSMTP_3152.

Tyrosine biosynthesis, chorismate => HPP => tyrosine (module M00025, partly present)
1. Chorismate <=> Prephenate. Reaction R01715 (MSMTP_2172), as in step 1 of module M00024.
2. Prephenate <=> 3-(4-Hydroxyphenyl)pyruvate. Prephenate + NAD+ <=> 3-(4-Hydroxyphenyl)pyruvate + CO2 + NADH + H+ (R01728, EC 1.3.1.12). Catalysed by prephenate dehydrogenase: MSMTP_0056.
3. 3-(4-Hydroxyphenyl)pyruvate <=> L-Tyrosine. L-Tyrosine + 2-Oxoglutarate <=> 3-(4-Hydroxyphenyl)pyruvate + L-Glutamate (R00734, EC 2.6.1.1, 2.6.1.9). Catalysed by aspartate aminotransferase: MSMTP_1090, MSMTP_2179; histidinol-phosphate aminotransferase: MSMTP_3152.

Further reactions
- L-Arogenate => L-Phenylalanine. L-Arogenate <=> L-Phenylalanine + H2O + CO2 (R00691, EC 4.2.1.51). Catalysed by prephenate dehydratase: MSMTP_2307.
- Indoleglycerol phosphate <=> Indole. Indoleglycerol phosphate <=> Indole + D-Glyceraldehyde 3-phosphate (R02340, EC 4.2.1.20). Catalysed by tryptophan synthase alpha chain: MSMTP_1536; tryptophan synthase beta chain: MSMTP_1537; tryptophan synthase beta chain: MSMTP_2343.
- Indole => L-Tryptophan. L-Serine + Indole <=> L-Tryptophan + H2O (R00674, EC 4.2.1.20). Catalysed by tryptophan synthase alpha chain: MSMTP_1536; tryptophan synthase beta chain: MSMTP_1537; tryptophan synthase beta chain: MSMTP_2343.
- D-Fructose 1,6-bisphosphate => 6-Deoxy-5-ketofructose 1-phosphate. Methylglyoxal + D-Fructose 1,6-bisphosphate <=> D-Glyceraldehyde 3-phosphate + 6-Deoxy-5-ketofructose 1-phosphate (R10049, EC 2.2.1.11). Catalysed by fructose-bisphosphate aldolase / 6-deoxy-5-ketofructose 1-phosphate synthase: MSMTP_0658.
- 6-Deoxy-5-ketofructose 1-phosphate + L-Aspartate 4-semialdehyde => 2-Amino-3,7-dideoxy-D-threo-hept-6-ulosonic acid. L-Aspartate 4-semialdehyde + 6-Deoxy-5-ketofructose 1-phosphate <=> 2-Amino-3,7-dideoxy-D-threo-hept-6-ulosonic acid + Hydroxypyruvaldehyde phosphate (R08568, EC 2.2.1.10). Catalysed by fructose-bisphosphate aldolase / 2-amino-3,7-dideoxy-D-threo-hept-6-ulosonate synthase: MSMTP_0060, MSMTP_2943.
- 2-Amino-3,7-dideoxy-D-threo-hept-6-ulosonic acid => 3-Dehydroquinate. 2-Amino-3,7-dideoxy-D-threo-hept-6-ulosonic acid + H2O + NAD+ <=> 3-Dehydroquinate + Ammonia + NADH + H+ (R08569, EC 1.4.1.24). Catalysed by 3-dehydroquinate synthase II: MSMTP_0059.
- D-Fructose 1-phosphate => 6-Deoxy-5-ketofructose 1-phosphate. Methylglyoxal + D-Fructose 1-phosphate <=> D-Glyceraldehyde + 6-Deoxy-5-ketofructose 1-phosphate (R10050, EC 2.2.1.11). Catalysed by fructose-bisphosphate aldolase / 6-deoxy-5-ketofructose 1-phosphate synthase: MSMTP_0658.

Compounds on the reference map, across all species
Phosphoenolpyruvate; L-Tryptophan; L-Phenylalanine; L-Tyrosine; Anthranilate; 5-Phospho-alpha-D-ribose 1-diphosphate; Phenylpyruvate; 3,4-Dihydroxybenzoate; Chorismate; Prephenate; D-Erythrose 4-phosphate; Quinate; D-Fructose 1,6-bisphosphate; L-Aspartate 4-semialdehyde; Indole; Shikimate; 3-Hydroxybenzoate; L-Arogenate; 3-Dehydroquinate; D-Fructose 1-phosphate; 3-(4-Hydroxyphenyl)pyruvate; 5-O-(1-Carboxyvinyl)-3-phosphoshikimate; 1-(2-Carboxyphenylamino)-1-deoxy-D-ribulose 5-phosphate; 3-Dehydroshikimate; Shikimate 3-phosphate; Indoleglycerol phosphate; N-(5-Phospho-D-ribosyl)anthranilate; 2-Dehydro-3-deoxy-D-arabino-heptonate 7-phosphate; 6-Deoxy-5-ketofructose 1-phosphate; 2-Amino-3,7-dideoxy-D-threo-hept-6-ulosonic acid; L-Homophenylalanine; 2-Oxo-4-phenylbutyric acid; 2-Benzylmalic acid; 3-Benzylmalic acid; (4R,5R)-4,5-Dihydroxycyclohexa-1(6),2-diene-1-carboxylate

Modules complete in this genome
- Tryptophan biosynthesis, chorismate => tryptophan (M00023)

Related pathways
- Glycolysis / Gluconeogenesis; Pentose phosphate pathway; Ubiquinone and other terpenoid-quinone biosynthesis; Tyrosine metabolism; Phenylalanine metabolism; Tryptophan metabolism; Carbon fixation by Calvin cycle; Folate biosynthesis
